One carbon pool by folate in an organism or community that the file does not name
Subsystem of gapfilled_cpd02229_c0 (C-CoMP-STC/GEM-mit1002), a genome-scale metabolic model of an organism or community that the file does not name. It holds 9 reactions and 9 genes.
The model file names no subsystems; reactions are grouped by the subsystem or pathway that their identifiers have in BiGG, VMH, KEGG or MetaCyc, so a group may be only a fragment of its pathway.

1. 5-methyltetrahydrofolate:NADP+ oxidoreductase, EC 1.5.1.20
   NADP + 5-Methyltetrahydrofolate <=> NADPH + H+ + 5-10-Methylenetetrahydrofolate  (cytosol)
   Genes: 3550

2. 5,10-methylenetetrahydrofolate:NADP+ oxidoreductase, EC 1.5.1.5
   NADP + 5-10-Methylenetetrahydrofolate <=> NADPH + 5-10-Methenyltetrahydrofolate  (cytosol)
   Genes: 2671

3. 5,10-Methenyltetrahydrofolate 5-hydrolase(decyclizing), EC 3.5.4.9
   H2O + 5-10-Methenyltetrahydrofolate <=> H+ + 10-Formyltetrahydrofolate  (cytosol)
   Genes: 2671

4. rxn03005, EC 2.1.2.2
   2 H+ + Tetrahydrofolate + N-Formyl-GAR <=> H2O + 5-10-Methenyltetrahydrofolate + GAR  (cytosol)
   Genes: 2135

5. S-Aminomethyldihydrolipoylprotein:(6S)-tetrahydrofolate aminomethyltransferase (ammonia-forming), EC 2.1.2.10
   H2O + 5-10-Methenyltetrahydrofolate <=> H+ + 5-Formyltetrahydrofolate  (cytosol)
   Genes: 536 or 2612

6. 5-Formyltetrahydrofolate cyclo-ligase (ADP-forming), EC 6.3.3.2
   ATP + 5-Formyltetrahydrofolate => ADP + Phosphate + 5-10-Methenyltetrahydrofolate  (cytosol)
   Genes: 2888

7. 5-methyltetrahydrofolate:NAD+ oxidoreductase, EC 1.5.1.20
   NAD + 5-Methyltetrahydrofolate <=> NADH + H+ + 5-10-Methylenetetrahydrofolate  (cytosol)

8. 5,6,7,8-Tetrahydrofolate:NADP+ oxidoreductase, EC 1.5.1.3
   NADP + Tetrahydrofolate <=> NADPH + H+ + Dihydrofolate  (cytosol)
   Genes: 3637 or 1536 or 604

9. Dihydrofolate:NADP+ oxidoreductase, EC 1.5.1.3
   NADP + Dihydrofolate <=> NADPH + H+ + Folate  (cytosol)
   Genes: 3637 or 1536 or 604

Genes: 3550, 2671, 2888, 2135, 536, 2612, 3637, 1536, 604